SRR9275399.asm1 (Gibbons-Lab/2021_microbiome_course_data): Fructose and mannose metabolism
Organism: an organism or community that the file does not name
8 reactions and 8 genes.
The model file names no subsystems; reactions are grouped by the subsystem or pathway that their identifiers have in BiGG, VMH, KEGG or MetaCyc, so a group may be only a fragment of its pathway.

- ATP + D-Galactose → ADP + D-Galactose 6-phosphate + H+ in the cytosol. A6PAG, encoded by k79_292_32.
- ATP + Beta D-Galactose → ADP + D-Galactose 6-phosphate + H+ in the cytosol. A6PAG2, encoded by k79_292_32.
- CTP + D-Fructose 6-phosphate → CDP + D-Fructose 1,6-bisphosphate + H+ in the cytosol. CD6P, encoded by k79_91_183.
- D-Fructose 1-phosphate ⇌ Dihydroxyacetone phosphate + D-Glyceraldehyde in the cytosol. D Fructose 1 phosphate D glyceraldehyde 3 phosphate lyase (EC 4.1.2.13), encoded by k79_210_113. Rhea 30851, 30852; KEGG R02568; MetaNetX MNXR99460.
- D-Fructose 6-phosphate + ITP → D-Fructose 1,6-bisphosphate + H+ + IDP in the cytosol. ID6P, encoded by k79_91_183.
- GTP + H+ + D-Mannose 1-phosphate → GDP-D-mannose + Diphosphate in the cytosol. Mannose 1 phosphate guanylyltransferase (EC 2.7.7.13), encoded by k79_230_8 or k79_255_103 or k79_273_38 or k79_302_23. Rhea 15229, 15230; KEGG R00885; MetaNetX MNXR101375.
- Nicotinamide adenine dinucleotide + D-Sorbitol → D-Fructose + H+ + Nicotinamide adenine dinucleotide - reduced in the cytosol. D sorbitol dehydrogenase  D fructose producing (EC 1.1.1.14, 1.1.1.15), encoded by k79_118_10. Rhea 33031, 33032; KEGG R00875; MetaNetX MNXR104283.
- D-Fructose 6-phosphate + UTP → D-Fructose 1,6-bisphosphate + H+ + UDP in the cytosol. UTP:D-fructose-6-phosphate 1-phosphotransferase EC:2.7.1.11, encoded by k79_91_183. MetaNetX MNXR105312.